# Biosynthesis of cofactors - Mycobacterium cookii (part 2 of 2)
KEGG pathway mcoo01240
Organism: Mycobacterium cookii (Prokaryotes > Bacteria > Actinomycetota > Mycobacterium)
Projected from a reference pathway through KEGG orthologs, so not all of it need apply to this organism.

## Menaquinone biosynthesis, chorismate (+ polyprenyl-PP) => menaquinol (module M00116, partly present)
1) Chorismate <=> Isochorismate. Reaction R01717. No gene is listed for this step.
2) Isochorismate => 2-Succinyl-5-enolpyruvyl-6-hydroxy-3-cyclohexene-1-carboxylate. Isochorismate + 2-Oxoglutarate <=> 2-Succinyl-5-enolpyruvyl-6-hydroxy-3-cyclohexene-1-carboxylate + CO2 (R08165, EC 2.2.1.9). Catalysed by 2-succinyl-5-enolpyruvyl-6-hydroxy-3-cyclohexene-1-carboxylate synthase: menD (MCOO_40070).
3) 2-Succinyl-5-enolpyruvyl-6-hydroxy-3-cyclohexene-1-carboxylate => (1R,6R)-6-Hydroxy-2-succinylcyclohexa-2,4-diene-1-carboxylate. Reaction R08166. No gene is listed for this step.
4) (1R,6R)-6-Hydroxy-2-succinylcyclohexa-2,4-diene-1-carboxylate => 2-Succinylbenzoate. 2-Succinylbenzoate + H2O <=> (1R,6R)-6-Hydroxy-2-succinylcyclohexa-2,4-diene-1-carboxylate (R04031, EC 4.2.1.113). Catalysed by o-succinylbenzoate synthase: menC (MCOO_40020).
5) 2-Succinylbenzoate => 2-Succinylbenzoyl-CoA. ATP + 2-Succinylbenzoate + CoA <=> AMP + Diphosphate + 2-Succinylbenzoyl-CoA (R04030, EC 6.2.1.26). Catalysed by o-succinylbenzoate---CoA ligase: menE (MCOO_39880).
6) 2-Succinylbenzoyl-CoA => 1,4-Dihydroxy-2-naphthoyl-CoA. 2-Succinylbenzoyl-CoA <=> 1,4-Dihydroxy-2-naphthoyl-CoA + H2O (R07263, EC 4.1.3.36). Catalysed by naphthoate synthase: menB_2 (MCOO_39940).
7) 1,4-Dihydroxy-2-naphthoyl-CoA => 1,4-Dihydroxy-2-naphthoate. 1,4-Dihydroxy-2-naphthoyl-CoA + H2O <=> 1,4-Dihydroxy-2-naphthoate + CoA (R07262, EC 3.1.2.28). Catalysed by 1,4-dihydroxy-2-naphthoyl-CoA hydrolase: MCOO_09110.
8) 1,4-Dihydroxy-2-naphthoate + all-trans-Polyprenyl diphosphate => Demethylmenaquinol. all-trans-Polyprenyl diphosphate + 1,4-Dihydroxy-2-naphthoate <=> Demethylmenaquinol + Diphosphate + CO2 (R10757, EC 2.5.1.74). Catalysed by 1,4-dihydroxy-2-naphthoate polyprenyltransferase: MCOO_39090, menA (MCOO_39850).
9) Demethylmenaquinol => Menaquinol. Demethylmenaquinol + S-Adenosyl-L-methionine <=> Menaquinol + S-Adenosyl-L-homocysteine (R09736, EC 2.1.1.163). Catalysed by demethylmenaquinone methyltransferase / 2-methoxy-6-polyprenyl-1,4-benzoquinol methylase: menG (MCOO_40130).

## Tetrahydrofolate biosynthesis, mediated by ribA and trpF, GTP => THF (module M00840, partly present)
1) GTP => 2,5-Diamino-6-(5-phospho-D-ribosylamino)pyrimidin-4(3H)-one. Reaction R00425 (ribBA), as in step 1 of module M00125.
2) 2,5-Diamino-6-(5-phospho-D-ribosylamino)pyrimidin-4(3H)-one => Dihydroneopterin phosphate. Reaction R11072. No gene is listed for this step.
3) Dihydroneopterin phosphate => 7,8-Dihydroneopterin. Reaction R04621. No gene is listed for this step.
4) 7,8-Dihydroneopterin => 6-(Hydroxymethyl)-7,8-dihydropterin. 7,8-Dihydroneopterin <=> Glycolaldehyde + 6-(Hydroxymethyl)-7,8-dihydropterin (R03504, EC 4.1.2.25). Catalysed by 7,8-dihydroneopterin aldolase/epimerase/oxygenase: folB (MCOO_27760).
5) 6-(Hydroxymethyl)-7,8-dihydropterin => 6-Hydroxymethyl-7,8-dihydropterin diphosphate. ATP + 6-(Hydroxymethyl)-7,8-dihydropterin <=> AMP + 6-Hydroxymethyl-7,8-dihydropterin diphosphate (R03503, EC 2.7.6.3). Catalysed by 2-amino-4-hydroxy-6-hydroxymethyldihydropteridine diphosphokinase: folK (MCOO_27750).
6) From the product of step 4: 6-(Hydroxymethyl)-7,8-dihydropterin => Dihydropteroate. 6-(Hydroxymethyl)-7,8-dihydropterin + 4-Aminobenzoate <=> Dihydropteroate + H2O (R03066, EC 2.5.1.15). Catalysed by dihydropteroate synthase: folP2 (MCOO_18730), folP (MCOO_27770).
7) From the product of step 5: 6-Hydroxymethyl-7,8-dihydropterin diphosphate => Dihydropteroate. 6-Hydroxymethyl-7,8-dihydropterin diphosphate + 4-Aminobenzoate <=> Diphosphate + Dihydropteroate (R03067, EC 2.5.1.15). Catalysed by dihydropteroate synthase: folP2, folP.
8) Dihydropteroate => Dihydrofolate. ATP + Dihydropteroate + L-Glutamate <=> ADP + Orthophosphate + Dihydrofolate (R02237, EC 6.3.2.12, 6.3.2.17). Catalysed by dihydrofolate synthase / folylpolyglutamate synthase: folC (MCOO_15150).
9) Dihydrofolate <=> Tetrahydrofolate. Tetrahydrofolate + NAD+ <=> Dihydrofolate + NADH + H+ (R00936, EC 1.5.1.3). Catalysed by dihydrofolate reductase: folA (MCOO_01810). Alternatively: Tetrahydrofolate + NADP+ <=> Dihydrofolate + NADPH + H+ (R00939, EC 1.5.1.3). Catalysed by dihydrofolate reductase: folA.

## Thiamine biosynthesis, prokaryotes, AIR (+ DXP/glycine) => TMP/TPP (module M00895, partly present)
1) Sulfur-carrier protein => Adenylyl-[sulfur-carrier protein]. Reaction R07459. No gene is listed for this step.
2) Adenylyl-[sulfur-carrier protein] => Thiocarboxy-[sulfur-carrier protein]. Reaction R07461. No gene is listed for this step.
3) New starting compound: Glycine => Iminoglycine. Glycine + Oxygen <=> Iminoglycine + Hydrogen peroxide (R07463, EC 1.4.3.19). Catalysed by glycine oxidase: thiO (MCOO_38210).
4) 1-Deoxy-D-xylulose 5-phosphate + Iminoglycine + Thiocarboxy-[sulfur-carrier protein] => 2-[(2R,5Z)-2-Carboxy-4-methylthiazol-5(2H)-ylidene]ethyl phosphate. 1-Deoxy-D-xylulose 5-phosphate + Iminoglycine + Thiocarboxy-[sulfur-carrier protein] <=> 2-[(2R,5Z)-2-Carboxy-4-methylthiazol-5(2H)-ylidene]ethyl phosphate + Sulfur-carrier protein + 2 H2O (R10247, EC 2.8.1.10). Catalysed by thiazole synthase: thiG (MCOO_38230).
5) 2-[(2R,5Z)-2-Carboxy-4-methylthiazol-5(2H)-ylidene]ethyl phosphate => 2-(2-Carboxy-4-methylthiazol-5-yl)ethyl phosphate. Reaction R09977. No gene is listed for this step.
6) New starting compound: Aminoimidazole ribotide => 4-Amino-2-methyl-5-(phosphooxymethyl)pyrimidine. Aminoimidazole ribotide + S-Adenosyl-L-methionine <=> 4-Amino-2-methyl-5-(phosphooxymethyl)pyrimidine + 5'-Deoxyadenosine + L-Methionine + Formate + CO (R03472, EC 4.1.99.17). Catalysed by phosphomethylpyrimidine synthase: thiC (MCOO_38400).
7) 4-Amino-2-methyl-5-(phosphooxymethyl)pyrimidine => 4-Amino-5-hydroxymethyl-2-methylpyrimidine diphosphate. ATP + 4-Amino-2-methyl-5-(phosphooxymethyl)pyrimidine <=> ADP + 4-Amino-5-hydroxymethyl-2-methylpyrimidine diphosphate (R04509, EC 2.7.4.7). Catalysed by hydroxymethylpyrimidine/phosphomethylpyrimidine kinase: thiD (MCOO_38390).
8) 4-Amino-5-hydroxymethyl-2-methylpyrimidine diphosphate + 2-(2-Carboxy-4-methylthiazol-5-yl)ethyl phosphate => Thiamin monophosphate. 4-Amino-5-hydroxymethyl-2-methylpyrimidine diphosphate + 2-(2-Carboxy-4-methylthiazol-5-yl)ethyl phosphate <=> Thiamin monophosphate + Diphosphate + CO2 (R10712, EC 2.5.1.3). Catalysed by thiamine-phosphate pyrophosphorylase: thiE (MCOO_38200).
9) Thiamin monophosphate => Thiamin diphosphate. ATP + Thiamin monophosphate <=> ADP + Thiamin diphosphate (R00617, EC 2.7.4.16). Catalysed by thiamine-monophosphate kinase: thiL (MCOO_49540).

## Molybdenum cofactor biosynthesis, GTP => molybdenum cofactor (module M00880, partly present)
1) GTP => (8S)-3',8-Cyclo-7,8-dihydroguanosine 5'-triphosphate. GTP + S-Adenosyl-L-methionine + Reduced acceptor <=> (8S)-3',8-Cyclo-7,8-dihydroguanosine 5'-triphosphate + 5'-Deoxyadenosine + L-Methionine + Acceptor (R09394, EC 4.1.99.22). Catalysed by GTP 3',8-cyclase: moaA2 (MCOO_32440).
2) (8S)-3',8-Cyclo-7,8-dihydroguanosine 5'-triphosphate => Precursor Z. (8S)-3',8-Cyclo-7,8-dihydroguanosine 5'-triphosphate + H2O <=> Precursor Z + Diphosphate (R11372, EC 4.6.1.17). Catalysed by cyclic pyranopterin monophosphate synthase: moaC2 (MCOO_32480).
3) Precursor Z => Molybdopterin. Precursor Z + 2 Thiocarboxy-[sulfur-carrier protein] <=> Molybdopterin + 2 Sulfur-carrier protein (R09395, EC 2.8.1.12). Catalysed by molybdopterin synthase catalytic subunit: moaE2 (MCOO_32460).
4) Molybdopterin => Adenylated molybdopterin. Reaction R09726. No gene is listed for this step.
5) Adenylated molybdopterin => Molybdoenzyme molybdenum cofactor. Adenylated molybdopterin + Molybdate <=> Molybdoenzyme molybdenum cofactor + AMP + H2O (R09735, EC 2.10.1.1). Catalysed by molybdopterin molybdotransferase: moeA1 (MCOO_22230), moeA2 (MCOO_32470).

## C1-unit interconversion, prokaryotes (module M00140, partly present)
1) Tetrahydrofolate => 5,10-Methylenetetrahydrofolate. 5,10-Methylenetetrahydrofolate + Glycine + H2O <=> Tetrahydrofolate + L-Serine (R00945, EC 2.1.2.1). Catalysed by glycine hydroxymethyltransferase: glyA1 (MCOO_20500).
2) 5,10-Methylenetetrahydrofolate <=> 5,10-Methenyltetrahydrofolate. 5,10-Methylenetetrahydrofolate + NADP+ <=> 5,10-Methenyltetrahydrofolate + NADPH (R01220, EC 1.5.1.5). Catalysed by methylenetetrahydrofolate dehydrogenase (NADP+) / methenyltetrahydrofolate cyclohydrolase: folD (MCOO_43720).
3) 5,10-Methenyltetrahydrofolate <=> 10-Formyltetrahydrofolate. 5,10-Methenyltetrahydrofolate + H2O <=> 10-Formyltetrahydrofolate + H+ (R01655, EC 3.5.4.9). Catalysed by methylenetetrahydrofolate dehydrogenase (NADP+) / methenyltetrahydrofolate cyclohydrolase: folD.
4) 10-Formyltetrahydrofolate => Tetrahydrofolate. Reaction R00943. No gene is listed for this step.

## Further reactions
- 3-Ketoglutaryl-[acp] methyl ester => 3-Hydroxyglutaryl-[acp] methyl ester. 3-Ketoglutaryl-[acp] methyl ester + NADPH + H+ <=> 3-Hydroxyglutaryl-[acp] methyl ester + NADP+ (R10116, EC 1.1.1.100). Catalysed by 3-oxoacyl-[acyl-carrier protein] reductase: MCOO_07990, MCOO_08200, MCOO_08340, fabG2 (MCOO_16840), MCOO_24290, MCOO_24460, MCOO_26180, MCOO_27170, fabG4 (MCOO_36040), MCOO_47730, MCOO_48080.
- 3-Ketopimeloyl-[acp] methyl ester => 3-Hydroxypimeloyl-[acp] methyl ester. 3-Ketopimeloyl-[acp] methyl ester + NADPH + H+ <=> 3-Hydroxypimeloyl-[acp] methyl ester + NADP+ (R10120, EC 1.1.1.100). Catalysed by 3-oxoacyl-[acyl-carrier protein] reductase: MCOO_07990, MCOO_08200, MCOO_08340, fabG2, MCOO_24290, MCOO_24460, MCOO_26180, MCOO_27170, fabG4, MCOO_47730, MCOO_48080.
- Chorismate <=> 4-Hydroxybenzoate. 4-Hydroxybenzoate + Pyruvate <=> Chorismate (R01302, EC 4.1.3.40). Catalysed by chorismate lyase: MCOO_14810.
- 2-Methoxy-6-all-trans-polyprenyl-1,4-benzoquinol => 5-Methoxy-2-methyl-3-(all-trans-polyprenyl)benzene-1,4-diol. S-Adenosyl-L-methionine + 2-Methoxy-6-all-trans-polyprenyl-1,4-benzoquinol <=> S-Adenosyl-L-homocysteine + 5-Methoxy-2-methyl-3-(all-trans-polyprenyl)benzene-1,4-diol (R09737, EC 2.1.1.201). Catalysed by demethylmenaquinone methyltransferase / 2-methoxy-6-polyprenyl-1,4-benzoquinol methylase: menG.
- D-Fructose 6-phosphate => D-Mannose 6-phosphate. D-Mannose 6-phosphate <=> D-Fructose 6-phosphate (R00772, EC 5.3.1.8). Catalysed by mannose-6-phosphate isomerase: manA (MCOO_44700).
- D-Mannose 1-phosphate => GDP-mannose. GTP + D-Mannose 1-phosphate <=> Diphosphate + GDP-mannose (R00885, EC 2.7.7.13). Catalysed by mannose-1-phosphate guanylyltransferase: rmlA2 (MCOO_44610).
- D-Glucose 1-phosphate => UDP-glucose. UTP + D-Glucose 1-phosphate <=> Diphosphate + UDP-glucose (R00289, EC 2.7.7.9). Catalysed by UTP--glucose-1-phosphate uridylyltransferase: galU (MCOO_22240).
- UDP-glucose => UDP-glucuronate. UDP-glucose + H2O + 2 NAD+ <=> UDP-glucuronate + 2 NADH + 2 H+ (R00286, EC 1.1.1.22). Catalysed by UDPglucose 6-dehydrogenase: ugd (MCOO_21280), MCOO_26620, udgA (MCOO_37080).
- L-Gulonate => L-Gulono-1,4-lactone. L-Gulono-1,4-lactone + H2O <=> L-Gulonate (R02933, EC 3.1.1.17). Catalysed by gluconolactonase: MCOO_38600.
- 2-Oxo-3-hydroxy-4-phosphobutanoate <=> O-Phospho-4-hydroxy-L-threonine. O-Phospho-4-hydroxy-L-threonine + 2-Oxoglutarate <=> 2-Oxo-3-hydroxy-4-phosphobutanoate + L-Glutamate (R05085, EC 2.6.1.52). Catalysed by phosphoserine aminotransferase: serC (MCOO_23370).
- Pyridoxine phosphate => Pyridoxal phosphate. Pyridoxine phosphate + Oxygen <=> Hydrogen peroxide + Pyridoxal phosphate (R00278, EC 1.4.3.5). Catalysed by pyridoxamine 5'-phosphate oxidase: pdxH (MCOO_23310).
- (2S)-2-Phospholactate => (2S)-Lactyl-2-diphospho-5'-guanosine. (2S)-2-Phospholactate + GTP <=> (2S)-Lactyl-2-diphospho-5'-guanosine + Diphosphate (R09397, EC 2.7.7.68). Catalysed by 2-phospho-L-lactate/phosphoenolpyruvate guanylyltransferase: cofC (MCOO_49500).
- (2S)-Lactyl-2-diphospho-5'-guanosine + 7,8-Didemethyl-8-hydroxy-5-deazariboflavin => Coenzyme F420-0. 7,8-Didemethyl-8-hydroxy-5-deazariboflavin + (2S)-Lactyl-2-diphospho-5'-guanosine <=> Coenzyme F420-0 + GMP (R09398, EC 2.7.8.28). Catalysed by LPPG:FO 2-phospho-L-lactate transferase: cofD (MCOO_44640).
- 3-Aminopropanal => beta-Alanine. 3-Aminopropanal + NAD+ + H2O <=> beta-Alanine + NADH + H+ (R00904, EC 1.2.1.3). Catalysed by aldehyde dehydrogenase (NAD+): MCOO_07400, MCOO_15890, MCOO_16910, aldA_1 (MCOO_19050), aldA_2 (MCOO_25690), MCOO_33510, MCOO_33900, MCOO_34510, MCOO_35820.
- 8-Amino-7-(carboxyamino)nonanoate => Dethiobiotin. 8-Amino-7-(carboxyamino)nonanoate + ATP <=> Dethiobiotin + ADP + Orthophosphate (R12934, EC 6.3.3.3). Catalysed by dethiobiotin synthetase: bioD.
- L-Glutamate => gamma-L-Glutamyl-L-cysteine. ATP + L-Glutamate + L-Cysteine <=> ADP + Orthophosphate + gamma-L-Glutamyl-L-cysteine (R00894, EC 6.3.2.2). Catalysed by glutamate---cysteine ligase: egtA (MCOO_28670).
- D-Ribose 5-phosphate + D-Glyceraldehyde 3-phosphate + L-Glutamine => Pyridoxal phosphate. D-Ribose 5-phosphate + D-Glyceraldehyde 3-phosphate + L-Glutamine <=> Pyridoxal phosphate + L-Glutamate + 3 H2O + Orthophosphate (R10089, EC 4.3.3.6). Catalysed by pyridoxal 5'-phosphate synthase pdxS subunit: pdxS (MCOO_03180); pyridoxal 5'-phosphate synthase pdxT subunit: pdxT (MCOO_03200).
- Chorismate => 4-Amino-4-deoxychorismate. Chorismate + L-Glutamine <=> 4-Amino-4-deoxychorismate + L-Glutamate (R01716, EC 2.6.1.85). Catalysed by para-aminobenzoate synthetase component II: trpG (MCOO_31330); para-aminobenzoate synthetase component I: pabB (MCOO_21810).
- 4-Amino-4-deoxychorismate => 4-Aminobenzoate. 4-Amino-4-deoxychorismate <=> 4-Aminobenzoate + Pyruvate (R05553, EC 4.1.3.38). Catalysed by 4-amino-4-deoxychorismate lyase: MCOO_25150.
- Phylloquinone => Phylloquinol. Phylloquinone + NADH + H+ <=> Phylloquinol + NAD+ (R03816, EC 1.6.5.2). Catalysed by NAD(P)H dehydrogenase (quinone): MCOO_34290, MCOO_37730.
- Heme => Heme O. Heme + H2O + trans,trans-Farnesyl diphosphate <=> Heme O + Diphosphate (R07411, EC 2.5.1.141). Catalysed by heme o synthase: ctaB (MCOO_04930).
- Heme O => Heme A. Heme O + H2O + 2 Acceptor <=> Heme A + 2 Reduced acceptor (R07412, EC 1.17.99.9). Catalysed by heme a synthase: MCOO_05040.
- GTP => 7,8-Dihydroneopterin 3'-triphosphate. GTP + H2O <=> 7,8-Dihydroneopterin 3'-triphosphate + Formate (R00424, EC 3.5.4.16). Catalysed by GTP cyclohydrolase IA: folE (MCOO_27780).
- 4-Methyl-5-(2-phosphooxyethyl)thiazole + 4-Amino-5-hydroxymethyl-2-methylpyrimidine diphosphate => Thiamin monophosphate. 4-Amino-5-hydroxymethyl-2-methylpyrimidine diphosphate + 4-Methyl-5-(2-phosphooxyethyl)thiazole <=> Diphosphate + Thiamin monophosphate (R03223, EC 2.5.1.3). Catalysed by thiamine-phosphate pyrophosphorylase: thiE.
- Menaquinone => Menaquinol. Menaquinone + H+ + NADH <=> Menaquinol + NAD+ (R02964, EC 1.6.5.2). Catalysed by NAD(P)H dehydrogenase (quinone): MCOO_34290, MCOO_37730.
- NAD+ => NADP+. ATP + NAD+ <=> ADP + NADP+ (R00104, EC 2.7.1.23). Catalysed by NAD+ kinase: nadK (MCOO_07030).
- Dihydrofolate <=> Folate. Dihydrofolate + NAD+ <=> Folate + NADH + H+ (R02235, EC 1.5.1.3). Catalysed by dihydrofolate reductase: folA.
- Folate => Tetrahydrofolate. Tetrahydrofolate + 2 NAD+ <=> Folate + 2 NADH + 2 H+ (R00937, EC 1.5.1.3). Catalysed by dihydrofolate reductase: folA.
- Tetrahydrofolate <=> THF-L-glutamate. ATP + Tetrahydrofolate + L-Glutamate <=> ADP + Orthophosphate + THF-L-glutamate (R00942, EC 6.3.2.17). Catalysed by dihydrofolate synthase / folylpolyglutamate synthase: folC.
- Folate => Tetrahydrofolate. Tetrahydrofolate + 2 NADP+ <=> Folate + 2 NADPH + 2 H+ (R00940, EC 1.5.1.3). Catalysed by dihydrofolate reductase: folA.
- Dihydrofolate <=> Folate. Dihydrofolate + NADP+ <=> Folate + NADPH + H+ (R02236, EC 1.5.1.3). Catalysed by dihydrofolate reductase: folA.
- UDP-glucuronate <=> UDP-D-galacturonate (R01385, EC 5.1.3.6). Catalysed by UDP-glucuronate 4-epimerase: MCOO_46060.
- 4-Amino-5-hydroxymethyl-2-methylpyrimidine => 4-Amino-2-methyl-5-(phosphooxymethyl)pyrimidine. ATP + 4-Amino-5-hydroxymethyl-2-methylpyrimidine <=> ADP + 4-Amino-2-methyl-5-(phosphooxymethyl)pyrimidine (R03471, EC 2.7.1.49). Catalysed by hydroxymethylpyrimidine/phosphomethylpyrimidine kinase: thiD.
- Enzyme N6-(dihydrolipoyl)lysine <=> Enzyme N6-(lipoyl)lysine. Enzyme N6-(dihydrolipoyl)lysine + NAD+ <=> Enzyme N6-(lipoyl)lysine + NADH + H+ (R07618, EC 1.8.1.4). Catalysed by dihydrolipoyl dehydrogenase: lpdC (MCOO_39000).
- L-Methionine => S-Adenosyl-L-methionine. Orthophosphate + Diphosphate + S-Adenosyl-L-methionine <=> ATP + L-Methionine + H2O (R00177, EC 2.5.1.6). Catalysed by S-adenosylmethionine synthetase: metK (MCOO_04400).
- Nicotinamide => Nicotinate. Nicotinamide + H2O <=> Nicotinate + Ammonia (R01268, EC 3.5.1.19). Catalysed by nicotinamidase/pyrazinamidase: pncA (MCOO_10780).
- Nicotinate => Nicotinate D-ribonucleotide. Nicotinate D-ribonucleotide + Diphosphate + ADP + Orthophosphate <=> Nicotinate + 5-Phospho-alpha-D-ribose 1-diphosphate + ATP + H2O + H+ (R01724, EC 6.3.4.21). Catalysed by nicotinate phosphoribosyltransferase: pncB1 (MCOO_17100).
- Cob(I)alamin => Cobamide coenzyme. ATP + Cob(I)alamin <=> Triphosphate + Cobamide coenzyme (R01492, EC 2.5.1.17). Catalysed by cob(I)alamin adenosyltransferase: MCOO_17270.
- L-Cysteine => [Enzyme]-S-sulfanylcysteine. [Enzyme]-cysteine + L-Cysteine <=> [Enzyme]-S-sulfanylcysteine + L-Alanine (R07460, EC 2.8.1.7). Catalysed by cysteine desulfurase: iscS (MCOO_49160).
- Reduced FMN => Dimethylbenzimidazole. Reduced FMN + Oxygen <=> Dimethylbenzimidazole + D-Erythrose 4-phosphate + H2O (R09083, EC 1.13.11.79). Catalysed by 5,6-dimethylbenzimidazole synthase: MCOO_36510.
- 7,8-Dihydrobiopterin => Tetrahydrobiopterin. Tetrahydrobiopterin + NADP+ <=> 7,8-Dihydrobiopterin + NADPH + H+ (R11765, EC 1.5.1.3). Catalysed by dihydrofolate reductase: folA.
- THF-polyglutamate <=> THF-polyglutamate. ATP + THF-polyglutamate(n) + L-Glutamate <=> ADP + Orthophosphate + THF-polyglutamate(n+1) (R04241, EC 6.3.2.17). Catalysed by dihydrofolate synthase / folylpolyglutamate synthase: folC.

## Modules complete in this genome
- Adenine ribonucleotide biosynthesis, IMP => ADP,ATP (M00049)
- Pyrimidine ribonucleotide biosynthesis, UMP => UDP/UTP,CDP/CTP (M00052)
- NAD biosynthesis, aspartate => quinolinate => NAD (M00115)
- Pantothenate biosynthesis, valine/L-aspartate => pantothenate (M00119)
- Coenzyme A biosynthesis, pantothenate => CoA (M00120)
- Cobalamin biosynthesis, cobyrinate a,c-diamide => cobalamin (M00122)
- Biotin biosynthesis, pimeloyl-ACP/CoA => biotin (M00123)
- Siroheme biosynthesis, glutamyl-tRNA => siroheme (M00846)
- Lipoic acid biosynthesis, plants and bacteria, octanoyl-ACP => dihydrolipoyl-E2/H (M00881)
- Heme biosynthesis, bacteria, glutamyl-tRNA => coproporphyrin III => heme (M00926)
- Pyridoxal phosphate biosynthesis, R5P + glyceraldehyde-3P + glutamine => pyridoxal-P (M00916)
